Carbon fixation pathways in prokaryotes in Ehrlichia canis (strain Jake)
Subsystem of Path2Models BMID000000142003, a genome-scale metabolic model of Ehrlichia canis (strain Jake). It holds 16 reactions and 24 genes.
The model assigns no subsystems; reactions are grouped by the KEGG pathway of their KEGG reaction, so a group may be only a fragment of its pathway. Arrows are two-way because the pipeline did not curate directions.

- ADP + phosphate + succinyl-CoA(5-) ⇌ CoA + succinate(2-) + ATP in the intracellular. Succinate:CoA ligase (ADP-forming) (EC 6.2.1.4, 6.2.1.5), encoded by Ecaj_0147 or Ecaj_0148.
- H(+) + succinate(2-) + FAD ⇌ H(+) + FADH2 + fumarate(2-) in the intracellular. Succinate:(acceptor) oxidoreductase (EC 1.3.5.1, 1.3.99.1), encoded by Ecaj_0189 or Ecaj_0190 or Ecaj_0687 or Ecaj_0688.
- H2O + fumarate(2-) ⇌ (S)-malate in the intracellular. (S)-malate hydro-lyase (fumarate-forming) (EC 4.2.1.2), encoded by Ecaj_0637.
- H(+) + NADH(2-) + oxaloacetate ⇌ NAD(+) + (S)-malate in the intracellular. (S)-malate:NAD+ oxidoreductase (EC 1.1.1.299, 1.1.1.37, 1.1.1.38), encoded by Ecaj_0398.
- succinyl-CoA(5-) + (S)-malate ⇌ (S)-malyl-CoA + succinate(2-) in the intracellular. succinyl-CoA:malate CoA-transferase (EC 2.8.3.-), encoded by Ecaj_0147 or Ecaj_0148.
- H2O + cis-aconitate(3-) ⇌ isocitrate(3-) in the intracellular. isocitrate hydro-lyase (cis-aconitate-forming) (EC 4.2.1.3), encoded by Ecaj_0828.
- CO(2) + 2-oxoglutarate + NADPH ⇌ NADP(+) + isocitrate(3-) in the intracellular. Isocitrate:NADP+ oxidoreductase (decarboxylating) (EC 1.1.1.42), encoded by Ecaj_0890.
- (6R)-5,10-methylenetetrahydrofolate + NADP(+) ⇌ (6R)-5,10-methenyltetrahydrofolate + NADPH in the intracellular. 5,10-methylenetetrahydrofolate:NADP+ oxidoreductase (EC 1.5.1.5), encoded by Ecaj_0680.
- H2O + (6R)-5,10-methenyltetrahydrofolate ⇌ H(+) + 10-formyltetrahydrofolate(2-) in the intracellular. 5,10-Methenyltetrahydrofolate 5-hydrolase (decyclizing) (EC 3.5.4.9, 6.3.4.3), encoded by Ecaj_0680.
- ATP + formate + (6S)-5,6,7,8-tetrahydrofolate ⇌ 10-formyltetrahydrofolate(2-) + ADP + phosphate in the intracellular. Formate:tetrahydrofolate ligase (ADP-forming) (EC 3.5.4.9, 6.3.4.3), encoded by Ecaj_0641 or Ecaj_0866.
- H2O + cis-aconitate(3-) ⇌ citrate in the intracellular. citrate hydro-lyase (cis-aconitate-forming) (EC 4.2.1.3, 4.2.1.4), encoded by Ecaj_0828.
- CoA + citrate + ATP ⇌ acetyl-CoA(4-) + oxaloacetate + ADP + phosphate in the intracellular. acetyl-CoA:oxaloacetate C-acetyltransferase [(pro-S)-carboxymethyl-forming, ADP-phosphorylating] (EC 2.3.3.8, 4.1.3.6), encoded by Ecaj_0075.
- H(+) + CO(2) + reduced ferredoxin + acetyl-CoA(4-) ⇌ CoA + oxidized ferredoxin + pyruvate in the intracellular. pyruvate:ferredoxin 2-oxidoreductase (CoA-acetylating) (EC 1.2.7.-, 1.2.7.1), encoded by Ecaj_0061 or Ecaj_0098 or Ecaj_0138 or Ecaj_0521 or Ecaj_0786.
- 2 H(+) + CO(2) + 2 reduced ferredoxin + succinyl-CoA(5-) ⇌ CoA + 2 oxidized ferredoxin + 2-oxoglutarate in the intracellular. 2-oxoglutarate:ferredoxin oxidoreductase (decarboxylating) (EC 1.2.7.3), encoded by Ecaj_0138 or Ecaj_0255 or Ecaj_0521 or Ecaj_0857.
- pyruvate + ATP + phosphate ⇌ H(+) + diphosphate(3-) + AMP + phosphoenolpyruvate in the intracellular. ATP:pyruvate,phosphate phosphotransferase (EC 2.7.9.1), encoded by Ecaj_0675.
- H(+) + (S)-methylmalonyl-CoA(5-) + ADP + phosphate ⇌ ATP + bicarbonate + propionyl-CoA(4-) in the intracellular. Propanoyl-CoA:carbon-dioxide ligase (ADP-forming) (EC 6.4.1.3), encoded by Ecaj_0437 or Ecaj_0539.